Glyoxylate and dicarboxylate metabolism in uncultured Ruminococcus sp.
Subsystem of 165186.0 (lanl/friendlyNets), a genome-scale metabolic model of uncultured Ruminococcus sp.. It holds 7 reactions and 22 genes.
The model file names no subsystems; reactions are grouped by the subsystem or pathway that their identifiers have in BiGG, VMH, KEGG or MetaCyc, so a group may be only a fragment of its pathway.

- (R)-3-Hydroxybutanoyl-CoA <=> Crotonyl-CoA + H2O in the cytosol. (3R)-3-Hydroxybutanoyl-CoA hydro-lyase (EC 4.2.1.55), encoded by SCI62208.1 or SCJ69875.1 or SCI88573.1 or SCJ28059.1.
- NAD + Glycerate <=> Tartronate semialdehyde + NADH + H+ in the cytosol. (R)-Glycerate:NAD+ oxidoreductase (EC 1.1.1.60), encoded by SCI21619.1 or SCI13967.1.
- NADP + Glycerate <=> NADPH + H+ + Tartronate semialdehyde in the cytosol. (R)-Glycerate:NADP+ oxidoreductase (EC 1.1.1.60), encoded by SCI21619.1 or SCI13967.1.
- Tartrate => H2O + Oxaloacetate in the cytosol. (R,R)-tartrate hydro-lyase (oxaloacetate-forming) (EC 4.2.1.32), encoded by SCJ33893.1 or SCJ33918.1.
- 4-Hydroxy-2-oxoglutarate <=> Pyruvate + Glyoxalate in the cytosol. 4-hydroxy-2-oxoglutarate glyoxylate-lyase (pyruvate-forming) (EC 4.1.3.16, 4.1.3.42), encoded by (SCI55788.1 or SCI14843.1) and (SCI55788.1 or SCI14843.1).
- 2-Phosphoglycolate + H2O => Phosphate + Glycolate in the cytosol. 2-Phosphoglycolate phosphohydrolase (EC 3.1.3.18), encoded by SCI22240.1 or SCI10032.1 or SCI20874.1 or SCI12140.1 or SCJ34884.1.
- Glycolate + O2 => H2O2 + Glyoxalate in the cytosol. Glycolate:oxygen 2-oxidoreductase (EC 1.1.3.15), encoded by SCJ30605.1 or SCJ32412.1 or SCJ59141.1 or SCI98416.1 or SCI10831.1 or SCJ63509.1 or SCJ64721.1.